S1SBMLmodel (Benjamin-Reyes-S/Constraint_Based_Models_statistics-comparison): ROS defense
Organism: Homo sapiens
5 reactions and 17 genes.

- 2 H + 2 O2.- → Oxygen + Hydrogen peroxide in the mitochondrion. SPODMm 2 O2.- + 2 H+ --> H2O2 + Oxygen (EC 1.15.1.1), encoded by SOD1 or SOD2 or SOD3.
- Hydrogen peroxide + 2 Glutathione → 2 H2O + Glutathione disulfide in the cytosol. GTHP H2O2 + 2 Glutathione --> Glutathione disulfide + 2 H2O (EC 1.11.1.9), encoded by GPX2 or GPX7 or PRDX1 or PRDX6 or PRDX5 or GPX8 or PRDX3 or GPX4 or PRDX2 or GPX6 or GPX3 or GPX5 or GPX1.
- H + NADPH + Glutathione disulfide → NADP + 2 Glutathione in the cytosol. GTHO Glutathione disulfide + NADPH + H+ --> 2 Glutathione + NADP+ (EC 1.8.1.7), encoded by GSR.
- Hydrogen peroxide + 2 Glutathione → 2 H2O + Glutathione disulfide in the mitochondrion. GTHPm H2O2 + 2 Glutathione --> Glutathione disulfide + 2 H2O (EC 1.11.1.9), encoded by GPX1 or GPX7 or PRDX1 or PRDX6 or PRDX5 or GPX8 or PRDX3 or GPX4 or PRDX2 or GPX2 or GPX6 or GPX3 or GPX5.
- H + NADPH + Glutathione disulfide → NADP + 2 Glutathione in the mitochondrion. GTHOm Glutathione disulfide + NADPH + H+ --> 2 Glutathione + NADP+ (EC 1.8.1.7, 1.6.4.2, 1.8.4.2), encoded by GSR.

Genes: SOD1, SOD2, SOD3, GPX2, GPX7, PRDX1, PRDX6, PRDX5, GPX8, PRDX3, GPX4, PRDX2, GPX6, GPX3, GPX5, GPX1, GSR